One subsystem of output (mishakula-group/BioEMMA_article), a genome-scale metabolic model of an organism or community that the file does not name: 7 reactions and 5 genes.

reaction | equation | compartment | EC | gene rule | PMID
pyruvate:pyruvate acetaldehydetransferase (decarboxylating) | H+ + 2 Pyruvate -> CO2 + ALCTT | cytosol | 2.2.1.6 | (BJKHBEAE_00532 or BJKHBEAE_01571 or BJKHBEAE_02105 or BJKHBEAE_03840) and BJKHBEAE_01572 | -
2-Acetolactate pyruvate-lyase (carboxylating) | ALCTT + TPP <-> Pyruvate + 2-Hydroxyethyl-ThPP | cytosol | 2.2.1.6 | (BJKHBEAE_00532 or BJKHBEAE_01571 or BJKHBEAE_02105 or BJKHBEAE_03840) and BJKHBEAE_01572 | -
pyruvate:thiamin diphosphate acetaldehydetransferase (decarboxylating) | H+ + Pyruvate + TPP -> CO2 + 2-Hydroxyethyl-ThPP | cytosol | 2.2.1.6 | (BJKHBEAE_00532 or BJKHBEAE_01571 or BJKHBEAE_02105 or BJKHBEAE_03840) and BJKHBEAE_01572 | -
(S)-2-Aceto-2-hydroxybutanoate pyruvate-lyase (carboxylating) | 2-Hydroxyethyl-ThPP + 2-Oxobutyrate <-> TPP + 2-Aceto-2-hydroxybutanoate | cytosol | 2.2.1.6 | (BJKHBEAE_00532 or BJKHBEAE_01571 or BJKHBEAE_02105 or BJKHBEAE_03840) and BJKHBEAE_01572 | -
(S)-2-Acetolactate pyruvate-lyase (carboxylating) | TPP + (2S)-2-hydroxy-2-methyl-3-oxobutanoate <-> Pyruvate + 2-Hydroxyethyl-ThPP | cytosol | 2.2.1.6 | (BJKHBEAE_00532 or BJKHBEAE_01571 or BJKHBEAE_02105 or BJKHBEAE_03840) and BJKHBEAE_01572 | -
pyruvate:2-oxobutanoate acetaldehydetransferase (decarboxylating) | H+ + Pyruvate + 2-Oxobutyrate -> CO2 + 2-Aceto-2-hydroxybutanoate | cytosol | 2.2.1.6 | (BJKHBEAE_00532 or BJKHBEAE_01571 or BJKHBEAE_02105 or BJKHBEAE_03840) and BJKHBEAE_01572 | -
pyruvate:pyruvate acetaldehydetransferase (decarboxylating) | H+ + 2 Pyruvate -> CO2 + (2S)-2-hydroxy-2-methyl-3-oxobutanoate | cytosol | 2.2.1.6 | (BJKHBEAE_00532 or BJKHBEAE_01571 or BJKHBEAE_02105 or BJKHBEAE_03840) and BJKHBEAE_01572 | -

Subsystem: pyruvate fermentation to (R)-acetoin II